One subsystem of Skeletal Muscle ['T3(81416)'] (ACabbia/tissueModels-distance), a genome-scale metabolic model of an organism or community that the file does not name: 18 reactions and 5 genes.
The model file names no subsystems; reactions are grouped by the subsystem or pathway that their identifiers have in BiGG, VMH, KEGG or MetaCyc, so a group may be only a fragment of its pathway.

1. RE1635
   17beta-estradiol-2,3-quinone + glutathionate(1-) <=> 2-hydroxy-17beta-estradiol-4-S-glutathione  (mitochondrion)
   Genes: HGNC:16906 or HGNC:4643 or HGNC:7061

2. RE1635
   17beta-estradiol-2,3-quinone + glutathionate(1-) <=> 2-hydroxy-17beta-estradiol-4-S-glutathione  (endoplasmic reticulum)
   Genes: HGNC:7061 or HGNC:7063 or HGNC:7064

3. RE1635
   17beta-estradiol-2,3-quinone + glutathionate(1-) <=> 2-hydroxy-17beta-estradiol-4-S-glutathione  (peroxisome)
   Genes: HGNC:16906

4. RE1815
   estrone-2,3-quinone + glutathionate(1-) <=> 2-hydroxyestrone-1-S-glutathione  (mitochondrion)
   Genes: HGNC:16906 or HGNC:4643 or HGNC:7061

5. RE1815
   estrone-2,3-quinone + glutathionate(1-) <=> 2-hydroxyestrone-1-S-glutathione  (endoplasmic reticulum)
   Genes: HGNC:7061 or HGNC:7063 or HGNC:7064

6. RE1815
   estrone-2,3-quinone + glutathionate(1-) <=> 2-hydroxyestrone-1-S-glutathione  (peroxisome)
   Genes: HGNC:16906

7. RE1816
   17beta-estradiol-3,4-quinone + glutathionate(1-) <=> 4-hydroxy-17beta-estradiol-2-S-glutathione  (mitochondrion)
   Genes: HGNC:16906 or HGNC:4643 or HGNC:7061

8. RE1816
   17beta-estradiol-3,4-quinone + glutathionate(1-) <=> 4-hydroxy-17beta-estradiol-2-S-glutathione  (endoplasmic reticulum)
   Genes: HGNC:7061 or HGNC:7063 or HGNC:7064

9. RE1816
   17beta-estradiol-3,4-quinone + glutathionate(1-) <=> 4-hydroxy-17beta-estradiol-2-S-glutathione  (peroxisome)
   Genes: HGNC:16906

10. RE1817
   estrone-3,4-quinone + glutathionate(1-) <=> 4-hydroxyestrone-2-S-glutathione  (mitochondrion)
   Genes: HGNC:16906 or HGNC:4643 or HGNC:7061

11. RE1817
   estrone-3,4-quinone + glutathionate(1-) <=> 4-hydroxyestrone-2-S-glutathione  (endoplasmic reticulum)
   Genes: HGNC:7061 or HGNC:7063 or HGNC:7064

12. RE1817
   estrone-3,4-quinone + glutathionate(1-) <=> 4-hydroxyestrone-2-S-glutathione  (peroxisome)
   Genes: HGNC:16906

13. RE2318
   17beta-estradiol-2,3-quinone + glutathionate(1-) <=> 2-hydroxy-17beta-estradiol-1-S-glutathione  (mitochondrion)
   Genes: HGNC:16906 or HGNC:4643 or HGNC:7061

14. RE2318
   17beta-estradiol-2,3-quinone + glutathionate(1-) <=> 2-hydroxy-17beta-estradiol-1-S-glutathione  (endoplasmic reticulum)
   Genes: HGNC:7061 or HGNC:7063 or HGNC:7064

15. RE2318
   17beta-estradiol-2,3-quinone + glutathionate(1-) <=> 2-hydroxy-17beta-estradiol-1-S-glutathione  (peroxisome)
   Genes: HGNC:16906

16. RE2319
   estrone-2,3-quinone + glutathionate(1-) <=> 2-hydroxyestrone-4-S-glutathione  (mitochondrion)
   Genes: HGNC:16906 or HGNC:4643 or HGNC:7061

17. RE2319
   estrone-2,3-quinone + glutathionate(1-) <=> 2-hydroxyestrone-4-S-glutathione  (endoplasmic reticulum)
   Genes: HGNC:7061 or HGNC:7063 or HGNC:7064

18. RE2319
   estrone-2,3-quinone + glutathionate(1-) <=> 2-hydroxyestrone-4-S-glutathione  (peroxisome)
   Genes: HGNC:16906

Subsystem: ANDROGEN AND ESTROGEN SYNTHESIS AND METABOLISM